KBase model GCF_000208405.1: Folate biosynthesis
Organism: Selenomonas sputigena ATCC 35185
13 reactions and 8 genes.
The model file names no subsystems; reactions are grouped by the subsystem or pathway that their identifiers have in BiGG, VMH, KEGG or MetaCyc, so a group may be only a fragment of its pathway.

reaction | equation | compartment | EC | gene rule | PMID
chorismate:L-glutamine aminotransferase | L-Glutamine + Chorismate ⇌ L-Glutamate + ADC | cytosol | 2.6.1.85 | SELSP_RS08840 or SELSP_RS08840 | -
7,8-dihydropteroate:L-glutamate ligase (ADP-forming) | ATP + L-Glutamate + Dihydropteroate → ADP + Phosphate + H+ + Dihydrofolate | cytosol | 6.3.2.12, 6.3.2.17 | SELSP_RS02485 | -
Tetrahydrofolate:L-glutamate gamma-ligase (ADP-forming) | ATP + L-Glutamate + Tetrahydrofolate → ADP + Phosphate + H+ + THF-L-glutamate | cytosol | 6.3.2.17 | SELSP_RS02485 | -
4-amino-4-deoxychorismate pyruvate-lyase | ADC → Pyruvate + H+ + ABEE | cytosol | 4.1.3.38 | - | -
2-amino-4-hydroxy-6-hydroxymethyl-7,8-dihydropteridine-diphosphate:4-aminobenzoate 2-amino-4-hydroxydihydropteridine-6-methenyltransferase | ABEE + 2-Amino-4-hydroxy-6-hydroxymethyl-7-8-dihydropteridinediphosphate → PPi + H+ + Dihydropteroate | cytosol | 2.5.1.15 | SELSP_RS01140 | -
2-amino-4-hydroxy-6-hydroxymethyl-7,8-dihydropteridine:4-aminobenzoate 2-amino-4-hydroxydihydropteridine-6-methenyltransferase | ABEE + 6-hydroxymethyl dihydropterin ⇌ H2O + Dihydropteroate | cytosol | 2.5.1.15 | SELSP_RS01140 | -
GTP 8,9-hydrolase | H2O + GTP → Formamidopyrimidine nucleoside triphosphate | cytosol | 3.5.4.16 | SELSP_RS01135 or SELSP_RS05660 | -
formamidopyrimidine nucleoside triphosphate amidohydrolase | H2O + Formamidopyrimidine nucleoside triphosphate ⇌ Formate + H+ + 2,5-Diaminopyrimidine nucleoside triphosphate | cytosol | 3.5.4.16 | SELSP_RS01135 or SELSP_RS05660 | -
2,5-Diaminopyrimidine nucleoside triphosphate mutase | 2,5-Diaminopyrimidine nucleoside triphosphate ⇌ 2,5-Diamino-6-(5'-triphosphoryl-3',4'-trihydroxy-2'-oxopentyl)- amino-4-oxopyrimidine | cytosol | 3.5.4.16 | SELSP_RS01135 or SELSP_RS05660 | -
2-Amino-4-hydroxy-6-(erythro-1,2,3-trihydroxypropyl) dihydropteridine triphosphate hydrolase | 2,5-Diamino-6-(5'-triphosphoryl-3',4'-trihydroxy-2'-oxopentyl)- amino-4-oxopyrimidine → H2O + 7,8-Dihydroneopterin 3'-triphosphate | cytosol | 3.5.4.16 | SELSP_RS01135 or SELSP_RS05660 | -
2-Amino-4-hydroxy-6-(erythro-1,2,3-trihydroxypropyl) dihydropteridine triphosphate phosphohydrolase (alkaline optimum) | 3 H2O + 7,8-Dihydroneopterin 3'-triphosphate → 3 Phosphate + 3 H+ + Dihydroneopterin | cytosol | 3.1.3.1 | - | -
2-amino-4-hydroxy-6-(D-erythro-1,2,3-trihydroxypropyl)-7,8-dihydropteridine glycolaldehyde-lyase | Dihydroneopterin ⇌ Glycolaldehyde + 6-hydroxymethyl dihydropterin | cytosol | 4.1.2.25 | SELSP_RS08825 and SELSP_RS01145 | -
ATP:2-amino-4-hydroxy-6-hydroxymethyl-7,8-dihydropteridine 6'-pyrophosphotransferase | ATP + 6-hydroxymethyl dihydropterin ⇌ AMP + H+ + 2-Amino-4-hydroxy-6-hydroxymethyl-7-8-dihydropteridinediphosphate | cytosol | 2.7.6.3 | SELSP_RS01150 | -

Genes: SELSP_RS01140, SELSP_RS08825, SELSP_RS01145, SELSP_RS01135, SELSP_RS05660, SELSP_RS01150, SELSP_RS08840, SELSP_RS02485